A KEGG organism pathway
Organism: Listeria monocytogenes L99 (serotype 4a) (Prokaryotes > Bacteria > Bacilli > Listeria)
Derived from the reference map by orthology, which does not show that the pathway is active here.

[Genes]
rpoB (lmo4a_0282): DNA-directed RNA polymerase, beta subunit [K03043; EC 2.7.7.6]
rpoC (lmo4a_0283): DNA-directed RNA polymerase, beta subunit [K03046; EC 2.7.7.6]
rpoA (lmo4a_2670): DNA-directed RNA polymerase, alpha subunit [K03040; EC 2.7.7.6]
rpoZ (lmo4a_1883): DNA-directed RNA polymerase, omega subunit [K03060; EC 2.7.7.6]
rpoE (lmo4a_2561): DNA-directed RNA polymerase, delta subunit [K03048]

This pathway is RNA polymerase - Listeria monocytogenes L99 (serotype 4a).
KEGG pathway lml03020
Class: Genetic Information Processing > Transcription
